NT5026 (franciscozorrilla/melanie_screen_GEMs), a genome-scale metabolic model of an organism or community that the file does not name: subsystems with one or two reactions
The model file names no subsystems; reactions are grouped by the subsystem or pathway that their identifiers have in BiGG, VMH, KEGG or MetaCyc, so a group may be only a fragment of its pathway.

1. 3-oxoadipyl-CoA thiolase, EC 2.3.1.174
   CoA + 3-Oxoadipyl-CoA => Acetyl-CoA + Succinyl-CoA  (cytosol)
   Genes: NZ_CP022464_2_219 or NZ_CP022464_2_4852
Subsystem: Benzoate degradation

1. 4-Aminobutyraldehyde:NAD+ oxidoreductase, EC 1.2.1.3
   4-Aminobutanal + H2O + NADP+ => 4-Aminobutanoate + 2 H+ + NADPH  (cytosol)
   Genes: NZ_CP022464_2_544
Subsystem: Urea cycle and metabolism of amino groups

1. Alpha-N-arabinofuranosidase
   2 H2O + Alpha-L-Arabinan (3 subunits) => 3 L-Arabinose  (extracellular space)
   Genes: NZ_CP022464_2_4948
2. RBK Dr, EC 2.7.1.16, 2.7.1.47
   ATP + D-Ribulose => ADP + H+ + D-Ribulose 5-phosphate  (cytosol)
   Genes: NZ_CP022464_2_722
Subsystem: Pentose and glucuronate interconversions

1. Acetoin dehydrogenase
   CoA + NAD+ + R Acetoin => Acetaldehyde + Acetyl-CoA + H+ + NADH  (cytosol)
   Genes: NZ_CP022464_2_3295 and NZ_CP022464_2_984 and NZ_CP022464_2_985 and NZ_CP022464_2_986
Subsystem: Alternate Carbon, Butanediol Metabolism

1. Adenylate kinase (d form)
   DAMP + DATP <=> 2 DADP  (cytosol)
   Genes: NZ_CP022464_2_5070
2. Sulfate adenylyltransferase, EC 2.7.7.4
   ATP + H+ + Sulfate => Adenosine 5'-phosphosulfate + Diphosphate  (cytosol)
   Genes: NZ_CP022464_2_2047
Subsystem: Nucleotides

1. Phosphoribosylaminoimidazole carboxylase, EC 4.1.1.21
   5-amino-1-(5-phospho-D-ribosyl)imidazole + CO2 <=> 5-amino-1-(5-phospho-D-ribosyl)imidazole-4-carboxylate + H+  (cytosol)
   Genes: NZ_CP022464_2_3769
Subsystem: IMP Biosynthesis

1. D-alanine transaminase, EC 2.6.1.21
   2-Oxoglutarate + D-Alanine <=> D-Glutamate + Pyruvate  (cytosol)
   Genes: NZ_CP022464_2_4291
Subsystem: Stickland Reaction

1. Aldehyde dehydrogenase (indole-3-acetaldehyde, NAD), EC 1.2.1.3
   H2O + NAD+ + Indole 3 acetaldehyde => 2 H+ + NADH + Indole 3 acetate  (cytosol)
2. Tryptophan transaminase, EC 2.6.1.27
   2-Oxoglutarate + L-Tryptophan <=> L-Glutamate + Indolepyruvate  (cytosol)
   Genes: NZ_CP022464_2_1395 or NZ_CP022464_2_4482 or NZ_CP022464_2_4483 or NZ_CP022464_2_5263 or NZ_CP022464_2_5505 or NZ_CP022464_2_997
Subsystem: Tryptophan metabolism

1. Allantoin transport in via proton symport
   Allantoin [extracellular space] + H+ [extracellular space] <=> Allantoin [cytosol] + H+ [cytosol]
   Genes: NZ_CP022464_2_3328 or NZ_CP022464_2_3330
Subsystem: Purine metabolism

1. Starch hydrolysis by alpha-1,4-amylase and alpha-1,6 pullulanase
   499 H2O + Starch n=1200 repeat units (300 repeat units amylose, 900 repeat units amylopectin, corresponds to potatoe starch) => 100 D-Glucose + 100 Maltose + 300 Maltotriose  (extracellular space)
   Genes: NZ_CP022464_2_284
2. Amylose hydrolysis by alpha-1,4-amylase
   199 H2O + Amylose (n=300 repeat units, alpha-1,4-glc) => 100 D-Glucose + 100 Maltose  (extracellular space)
   Genes: NZ_CP022464_2_284
Subsystem: Starch metabolism

1. Anthranilate synthase 2, EC 4.1.3.27
   Chorismate + Ammonium => Anthranilate + H+ + H2O + Pyruvate  (cytosol)
   Genes: NZ_CP022464_2_435
Subsystem: Phenylalanine, tyrosine and tryptophan biosynthesis

1. Betaine-aldehyde dehydrogenase, EC 1.2.1.8
   Betaine aldehyde + H2O + NADP+ => Glycine betaine + 2 H+ + NADPH  (cytosol)
Subsystem: Alternate Carbon and Nitrogen source, Amines and Polyamines Metabolism

1. Choline dehydrogenase  FAD dependent, EC 1.1.99.1
   Choline + FAD => Betaine aldehyde + FADH2  (cytosol)
   Genes: NZ_CP022464_2_1999
Subsystem: Other function

1. Dihydroneopterin aldolase
   Dihydroneopterin => Glycolaldehyde + 2 Amino 4 hydroxy 6 hydroxymethyl 7 8 dihydropteridine  (cytosol)
   Genes: NZ_CP022464_2_2093
2. Dihydropteroate synthase
   4-Aminobenzoate + 2 Amino 4 hydroxy 6 hydroxymethyl 7 8 dihydropteridine => Dihydropteroate + H2O  (cytosol)
   Genes: NZ_CP022464_2_2092
Subsystem: Folate biosynthesis

1. 1,2-Dihydroxy-1,2-dihydrophenylacetyl-CoA Hydratase/Isomerase/Ketothiolase complex
   CoA + 2 H2O + 1,2-Dihydroxy-1,2-dihydrophenylacetyl-CoA => (3S)-3-Hydroxyadipyl-CoA + Acetyl-CoA + H+ + H2  (cytosol)
   Genes: NZ_CP022464_2_4703 or (NZ_CP022464_2_219 and NZ_CP022464_2_4703)
Subsystem: Phenylacetyl-CoA pathway

1. GTP cyclohydrolase II
   GTP + 3 H2O => Formate + 2 H+ + Diphosphate + 2 5 Diamino 6 hydroxy 4 5 phosphoribosylamino pyrimidine  (cytosol)
   Genes: NZ_CP022464_2_1338
2. Diaminohydroxyphosphoribosylaminopyrimidine deaminase
   H+ + H2O + 2 5 Diamino 6 hydroxy 4 5 phosphoribosylamino pyrimidine => 5-Amino-6-(5'-phosphoribosylamino)uracil + Ammonium  (cytosol)
   Genes: NZ_CP022464_2_1340
Subsystem: Riboflavin metabolism

1. Decaprenyl synthase, EC 2.5.1.91
   Farnesyl diphosphate + 7 Isopentenyl diphosphate => 7 Diphosphate + All trans Decaprenyl diphosphate  (cytosol)
   Genes: NZ_CP022464_2_3148
2. Undecaprenyl-diphosphate synthase
   Isopentenyl diphosphate + All trans Decaprenyl diphosphate => Diphosphate + Undecaprenyl diphosphate  (cytosol)
   Genes: NZ_CP022464_2_3148
Subsystem: Polyprenyl Metabolism

1. Fatty acid  CoA ligase  tetradecanoate
   ATP + CoA + Tetradecanoate (n-C14:0) => AMP + Diphosphate + Tetradecanoyl-CoA (n-C14:0CoA)  (cytosol)
   Genes: NZ_CP022464_2_218 or NZ_CP022464_2_3970 or NZ_CP022464_2_4845
Subsystem: Fatty Acid Degradation

1. Formate dehydrogenase, EC 1.2.1.2
   Formate + NAD+ => CO2 + NADH  (cytosol)
   Genes: NZ_CP022464_2_5712 or NZ_CP022464_2_5713 or (NZ_CP022464_2_3553 and NZ_CP022464_2_5713)
Subsystem: Methane metabolism

1. Formate Dehydrogenase(Ferredoxin dependent)
   CO2 + H+ + Ferredoxin (reduced form 4:2) => Formate + Ferredoxin (oxidized form 4:2)  (cytosol)
   Genes: NZ_CP022464_2_5712
Subsystem: Wood Ljungadhl Pathway

1. FmnRD dependent monooxygenase  methanesulfonate
   Methanesulfonate + O2 + Flavin mononucleotide reduced => Formaldehyde + FMN + H+ + H2O + Sulfite  (cytosol)
Subsystem: Phosphate and sulfur

1. FMN reductase  NADPH dependent
   FMN + H+ + NADPH => NADP+ + Flavin mononucleotide reduced  (cytosol)
   Genes: NZ_CP022464_2_2749
Subsystem: Membrane bioenergetics

1. Glycine cleavage complex, EC 2.1.2.10
   5,6,7,8-Tetrahydrofolate + S Aminomethyldihydrolipoylprotein => 5,10-Methylenetetrahydrofolate + Ammonium + Dihydrolipolprotein  (cytosol)
   Genes: NZ_CP022464_2_2083 or NZ_CP022464_2_5739
Subsystem: One carbon pool by folate

1. D-glucarate transport via proton symport, reversible
   D-Glucarate [extracellular space] + H+ [extracellular space] <=> D-Glucarate [cytosol] + H+ [cytosol]
2. 3-(3-hydroxyphenyl)propionate transport via proton symport, reversible
   3-(3-hydroxy-phenyl)propionate [extracellular space] + H+ [extracellular space] <=> 3-(3-hydroxy-phenyl)propionate [cytosol] + H+ [cytosol]
Subsystem: Putative Transporters

1. Glyoxalate carboligase, EC 4.1.1.47
   2 Glyoxylate + H+ => 2-Hydroxy-3-oxopropanoate + CO2  (cytosol)
   Genes: NZ_CP022464_2_5131
2. Glycerate kinase, EC 2.7.1.31
   ATP + (R)-Glycerate => 3-Phospho-D-glycerate + ADP + H+  (cytosol)
   Genes: NZ_CP022464_2_1015
Subsystem: Glyoxylate Metabolism

1. Glycogen hydrolysis by samylases
   1124 H2O + Glycogen (n=1500 repeat units) (glc alpha 1,4/6 glc) => 750 D-Glucose + 375 Maltose  (extracellular space)
   Genes: NZ_CP022464_2_284
Subsystem: Glycogen Metabolism

1. Hydroxylamine reductase, EC 1.7.99.1
   2 H+ + NADH + Hydroxylamine => H2O + NAD+ + Ammonium  (cytosol)
   Genes: NZ_CP022464_2_2694
2. NTRARz
   Nitrate + Reduced thioredoxin => H2O + Nitrite + Oxidized thioredoxin  (cytosol)
   Genes: NZ_CP022464_2_4916
Subsystem: Nitrite metabolism

1. 2-hydroxyhepta-2,4-diene-1,7-dioate isomerase
   2-Hydroxyhepta-2-4-dienedioate <=> 2-Oxohept-3-ene-1,7-dioate  (cytosol)
   Genes: NZ_CP022464_2_5577
2. 2-oxo-hept-3-ene-1,7-dioate hydratase, EC 4.2.1.-
   H2O + 2-Oxohept-3-ene-1,7-dioate => 2,4-Dihydroxyhept-2-enedioate  (cytosol)
   Genes: NZ_CP022464_2_1988
Subsystem: Tyrosine metabolism

1. B-ketoacyl synthetase (palmitate, n-C16:0), EC 2.3.1.85
   Acetyl-CoA + 20 H+ + 7 Malonyl-CoA + 14 NADPH => 7 CO2 + 8 CoA + 6 H2O + Hexadecanoate (n-C16:0) + 14 NADP+  (cytosol)
   Genes: NZ_CP022464_2_65 and NZ_CP022464_2_66 and NZ_CP022464_2_67
Subsystem: Fatty acid elongation

1. Potassium transport out via proton antiport
   Potassium [cytosol] + H+ [extracellular space] => H+ [cytosol] + Potassium [extracellular space]
   Genes: NZ_CP022464_2_846 or NZ_CP022464_2_848 or NZ_CP022464_2_849
Subsystem: Channel-type facilitator

1. Lactate dehydrogenase
   Menaquinol 8 + 2 Pyruvate + Dihydrolipoyl carrier protein LarG <=> 2 D-Lactate + Menaquinone 8 + Lipoyl carrier protein LarG  (cytosol)
   Genes: NZ_CP022464_2_1543
Subsystem: Anaplerotic Pathway

1. Laminaribiase
   H2O + Laminaribiose => 2 D-Glucose  (cytosol)
   Genes: NZ_CP022464_2_1123
Subsystem: Laminarine Metabolism

1. Mehler reaction, EC 1.6.3.2
   H+ + NADPH + 0.5 O2 => H2O + NADP+  (cytosol)
   Genes: NZ_CP022464_2_1070 or NZ_CP022464_2_133
Subsystem: Photosynthesis

1. Myo Inositol 1 phosphate synthase, EC 5.5.1.4
   D-Glucose 6-phosphate => 1D-myo-Inositol 1-phosphate  (cytosol)
Subsystem: Inositol phosphate metabolism

1. Methylmalonate-semialdehyde dehydrogenase (malonic semialdehyde), EC 1.2.1.27
   CoA + Malonate semialdehyde + NAD+ => Acetyl-CoA + CO2 + NADH  (cytosol)
Subsystem: Inositol Metabolism

1. NADH dehydrogenase (ubiquinone-8 & 3.5 protons), EC 1.6.5.3
   4.5 H+ [cytosol] + NADH [cytosol] + Ubiquinone-8 [cytosol] => NAD+ [cytosol] + Ubiquinol-8 [cytosol] + 3.5 H+ [extracellular space]
   Genes: NZ_CP022464_2_3398 and NZ_CP022464_2_852
Subsystem: Oxidoreduction of electron transfer metabolites

1. NAPRTase, EC 2.4.2.11
   H+ + Nicotinate + 5-Phospho-alpha-D-ribose 1-diphosphate => Nicotinate D-ribonucleotide + Diphosphate  (cytosol)
   Genes: NZ_CP022464_2_3493
Subsystem: Nicotinate and nicotinamide metabolism

1. Ammomnium proton dissociation
   H+ + Ammonia <=> Ammonium  (cytosol)
   Genes: none (spontaneous)
Subsystem: Other

1. NH4OH dissociation
   H+ + Ammonium hydroxide <=> H2O + Ammonium  (cytosol)
Subsystem: Other Amino Acid Metabolism

1. Nucleoside-triphosphatase (ATP), EC 3.6.4.9
   ATP + H2O => ADP + H+ + Phosphate  (cytosol)
   Genes: NZ_CP022464_2_1297 or NZ_CP022464_2_3260 or NZ_CP022464_2_3453
2. ATP maintenance requirement, EC 3.6.1.15, 3.6.1.3, 3.6.1.5
   ATP + H2O => ADP + H+ + Phosphate  (cytosol)
   Genes: none (spontaneous)
Subsystem: Biomass and maintenance functions

1. Nitrate reductase (ferredoxin)
   2 H+ + Nitrate + Ferredoxin (reduced form 4:2) => H2O + Nitrite + Ferredoxin (oxidized form 4:2)  (cytosol)
   Genes: NZ_CP022464_2_762
2. Nitrite Reductase (hydroxylamine forming)
   5 H+ + Nitrite + 2 Ferredoxin (reduced form 4:2) => H2O + 2 Ferredoxin (oxidized form 4:2) + Hydroxylamine  (cytosol)
   Genes: NZ_CP022464_2_2379 and NZ_CP022464_2_2381
Subsystem: Nitrate Reduction Pathway

1. Ornithine transport via ABC system, EC 3.6.3.21
   ATP [cytosol] + H2O [cytosol] + Ornithine [extracellular space] => ADP [cytosol] + H+ [cytosol] + Ornithine [cytosol] + Phosphate [cytosol]
   Genes: NZ_CP022464_2_4465 or (NZ_CP022464_2_1408 and NZ_CP022464_2_527)
Subsystem: ORN transport

1. Oxalate decarboxylase, EC 4.1.1.2
   H+ + Oxalate => CO2 + Formate  (cytosol)
   Genes: NZ_CP022464_2_2384
Subsystem: Photorespiration/Glyoxylate Degredation

1. Pyruvate carboxylase, EC 6.4.1.1
   ATP + Bicarbonate + Pyruvate => ADP + H+ + Oxaloacetate + Phosphate  (cytosol)
   Genes: NZ_CP022464_2_787 or NZ_CP022464_2_789
2. Pyruvate dehydrogenase (dihydrolipoamide dehydrogenase) reversible, EC 1.8.1.4
   NAD+ + Dihydrolipoamide => H+ + NADH + Lipoamide  (cytosol)
   Genes: NZ_CP022464_2_2087 or NZ_CP022464_2_3295 or NZ_CP022464_2_5735
Subsystem: TCA cycle

1. Pyruvate dehydrogenase (lipoamide), EC 1.2.4.1
   H+ + Pyruvate + Lipoamide => CO2 + S-Acetyldihydrolipoamide  (cytosol)
   Genes: NZ_CP022464_2_3295
2. Pyruvate dehydrogenase (dihydrolipoamide) reversible, EC 2.3.1.12
   CoA + S-Acetyldihydrolipoamide <=> Acetyl-CoA + Dihydrolipoamide  (cytosol)
Subsystem: Gluconeogenesis

1. Phenylacetyl-CoA oxygenase/reductase
   H2 + O2 + Phenylacetyl-CoA => 1,2-Dihydroxy-1,2-dihydrophenylacetyl-CoA  (cytosol)
   Genes: NZ_CP022464_2_2356 and NZ_CP022464_2_3246
Subsystem: Phenylalanine metabolism

1. Propionyl-CoA carboxylase, EC 6.4.1.3
   ATP + Bicarbonate + Propanoyl-CoA => ADP + H+ + (S)-Methylmalonyl-CoA + Phosphate  (cytosol)
   Genes: NZ_CP022464_2_785
Subsystem: Propanoate metabolism

1. Polyphosphate kinase
   ATP + Diphosphate => ADP + Inorganic triphosphate  (cytosol)
   Genes: NZ_CP022464_2_2485 or NZ_CP022464_2_5542
2. Polyphosphate kinase
   ATP + Phosphate => ADP + Diphosphate  (cytosol)
   Genes: NZ_CP022464_2_2485
Subsystem: Respiration

1. Phosphoribosylaminoimidazole synthetase, EC 6.3.3.1
   ATP + 2-(Formamido)-N1-(5-phospho-D-ribosyl)acetamidine => ADP + 5-amino-1-(5-phospho-D-ribosyl)imidazole + H+ + Phosphate  (cytosol)
   Genes: NZ_CP022464_2_3768
Subsystem: Nucleotides and nucleic acids

1. Pyridoxine oxidase, EC 1.4.3.5
   O2 + Pyridoxine => Hydrogen peroxide + Pyridoxal  (cytosol)
   Genes: NZ_CP022464_2_2609
Subsystem: Vitamin B6 metabolism

1. Raffinose hydrolyzing enzyme, EC 3.2.1.26
   H2O + Raffinose => D-Fructose + Melibiose  (cytosol)
   Genes: NZ_CP022464_2_1073 or NZ_CP022464_2_2501 or NZ_CP022464_2_3364
Subsystem: Raffinose Metabolism

1. Raffinose hydrolase, EC 3.2.1.26
   H2O + Raffinose => D-Fructose + Melibiose  (periplasm)
   Genes: NZ_CP022464_2_2501
Subsystem: Alternate Carbon source

1. D sorbitol transport in via proton symport
   H+ [extracellular space] + D-Sorbitol [extracellular space] => H+ [cytosol] + D-Sorbitol [cytosol]
   Genes: NZ_CP022464_2_1893
Subsystem: Secondary transporters

1. SHCHCS
   Isochorismate + Succinic semialdehyde => 2-Succinyl-6-hydroxy-2,4-cyclohexadiene-1-carboxylate + Pyruvate  (cytosol)
Subsystem: Cofactor Metabolism

1. Succinate transport via ABC system
   ATP [cytosol] + H2O [cytosol] + Succinate [extracellular space] => ADP [cytosol] + H+ [cytosol] + Phosphate [cytosol] + Succinate [cytosol]
   Genes: NZ_CP022464_2_3591
Subsystem: SUCC transport

1. Succinate:fumarate antiporter
   Succinate [cytosol] + Fumarate [extracellular space] <=> Fumarate [cytosol] + Succinate [extracellular space]
   Genes: NZ_CP022464_2_4892
Subsystem: FUM transport

1. DTDP-4-dehydrorhamnose reductase, EC 1.1.1.133
   DTDP-L-rhamnose + NADP+ <=> DTDP-4-dehydro-6-deoxy-L-mannose + H+ + NADPH  (cytosol)
   Genes: NZ_CP022464_2_653
Subsystem: Lipopolysaccharide biosynthesis

1. Hydrogen peroxide reductase (thioredoxin), EC 1.11.1.16
   Hydrogen peroxide + Reduced thioredoxin => 2 H2O + Oxidized thioredoxin  (cytosol)
   Genes: NZ_CP022464_2_1369 or NZ_CP022464_2_4690 or (NZ_CP022464_2_1369 and NZ_CP022464_2_30) or (NZ_CP022464_2_1369 and NZ_CP022464_2_623) or (NZ_CP022464_2_4690 and NZ_CP022464_2_699)
Subsystem: Cofactor and Prosthetic Group Metabolism

1. L-allo-Threonine Aldolase, EC 4.1.2.5
   L-Allo-threonine => Acetaldehyde + Glycine  (cytosol)
   Genes: NZ_CP022464_2_1013 or NZ_CP022464_2_2082 or NZ_CP022464_2_538
2. Threonine aldolase, EC 4.1.2.5
   L-Threonine => Acetaldehyde + Glycine  (cytosol)
   Genes: NZ_CP022464_2_1013 or NZ_CP022464_2_2082 or NZ_CP022464_2_3487 or NZ_CP022464_2_4497 or NZ_CP022464_2_538
Subsystem: Glycine, serine, alanine, and threonine metabolism

1. Thiaminase, EC 3.5.99.2
   H2O + Thiamin => 4-Amino-5-hydroxymethyl-2-methylpyrimidine + 4-Methyl-5-(2-hydroxyethyl)-thiazole + H+  (cytosol)
Subsystem: Thiamine metabolism

1. UDP-N-acetyl-D-glucosamine 2-epimerase (Hydrolysis), EC 5.1.3.7
   H2O + UDP-N-acetyl-D-glucosamine => N-Acetyl-D-mannosamine + H+ + UDP  (cytosol)
   Genes: NZ_CP022464_2_2549
Subsystem: Aminosugar metabolism

1. Urea transport via ABC system (periplasm)
   ATP [cytosol] + H2O [cytosol] + Urea [periplasm] => ADP [cytosol] + H+ [cytosol] + Phosphate [cytosol] + Urea [cytosol]
   Genes: NZ_CP022464_2_3945
Subsystem: Transport, ABC system